Arginine and proline metabolism - Prochlorococcus marinus MIT 9312
KEGG pathway pmi00330
Organism: Prochlorococcus marinus MIT 9312 (Prokaryotes > Bacteria > Cyanobacteriota > Prochlorococcus)
The steps and any description are KEGG's general ones. This genome's genes are matched to them by orthology.
Class: Metabolism > Amino acid metabolism

Polyamine biosynthesis, arginine => agmatine => putrescine => spermidine (module M00133, complete in this genome)
Step 1: L-Arginine => Agmatine. L-Arginine <=> Agmatine + CO2 (R00566, EC 4.1.1.19). Catalysed by arginine decarboxylase: PMT9312_0046.
Step 2: Agmatine => Putrescine. Agmatine + H2O <=> Putrescine + Urea (R01157, EC 3.5.3.11). Catalysed by agmatinase: PMT9312_1779.
Step 3: New starting compound: S-Adenosyl-L-methionine => S-Adenosylmethioninamine. S-Adenosyl-L-methionine + H+ <=> S-Adenosylmethioninamine + CO2 (R00178, EC 4.1.1.50). Catalysed by S-adenosylmethionine decarboxylase: PMT9312_1664.
Step 4: S-Adenosylmethioninamine + Putrescine => Spermidine. S-Adenosylmethioninamine + Putrescine <=> 5'-Methylthioadenosine + Spermidine (R01920, EC 2.5.1.16). Catalysed by spermidine synthase: PMT9312_1778.

Proline biosynthesis, glutamate => proline (module M00015, complete in this genome)
Step 1: L-Glutamate => L-Glutamyl 5-phosphate. ATP + L-Glutamate <=> ADP + L-Glutamyl 5-phosphate (R00239, EC 2.7.2.11). Catalysed by glutamate 5-kinase: PMT9312_0796.
Step 2: L-Glutamyl 5-phosphate => L-Glutamate 5-semialdehyde. L-Glutamate 5-semialdehyde + Orthophosphate + NADP+ <=> L-Glutamyl 5-phosphate + NADPH + H+ (R03313, EC 1.2.1.41). Catalysed by glutamate-5-semialdehyde dehydrogenase: PMT9312_0590.
Step 3: L-Glutamate 5-semialdehyde <=> (S)-1-Pyrroline-5-carboxylate. L-Glutamate 5-semialdehyde <=> (S)-1-Pyrroline-5-carboxylate + H2O (R03314). Non-enzymatic.
Step 4: (S)-1-Pyrroline-5-carboxylate <=> L-Proline. L-Proline + NADP+ <=> (S)-1-Pyrroline-5-carboxylate + NADPH + H+ (R01251, EC 1.5.1.2). Catalysed by pyrroline-5-carboxylate reductase: PMT9312_0392.

Further reactions
- N4-Acetylaminobutanal => 4-Acetamidobutanoate. N4-Acetylaminobutanal + NAD+ + H2O <=> 4-Acetamidobutanoate + NADH + H+ (R05050, EC 1.2.1.3). Catalysed by aldehyde dehydrogenase (NAD+): PMT9312_0337.
- (S)-1-Pyrroline-5-carboxylate <=> L-Proline. L-Proline + NAD+ <=> (S)-1-Pyrroline-5-carboxylate + NADH + H+ (R01248, EC 1.5.1.2). Catalysed by pyrroline-5-carboxylate reductase: PMT9312_0392.
- 4-Aminobutyraldehyde => 4-Aminobutanoate. 4-Aminobutyraldehyde + NADP+ + H2O <=> 4-Aminobutanoate + NADPH + H+ (R01986, EC 1.2.1.3). Catalysed by aldehyde dehydrogenase (NAD+): PMT9312_0337.
- 4-Aminobutyraldehyde => 4-Aminobutanoate. 4-Aminobutyraldehyde + NAD+ + H2O <=> 4-Aminobutanoate + NADH + H+ (R02549, EC 1.2.1.3). Catalysed by aldehyde dehydrogenase (NAD+): PMT9312_0337.
- Creatinine <=> Creatine. Creatinine + H2O <=> Creatine (R01884, EC 3.5.2.10). Catalysed by creatinine amidohydrolase: PMT9312_0531.
- Creatinine => N-Methylhydantoin. Creatinine + H2O <=> N-Methylhydantoin + Ammonia (R02922, EC 3.5.4.21). Catalysed by cytosine/creatinine deaminase: PMT9312_1400.
- L-1-Pyrroline-3-hydroxy-5-carboxylate => Hydroxyproline. Hydroxyproline + NAD+ <=> L-1-Pyrroline-3-hydroxy-5-carboxylate + NADH + H+ (R03291, EC 1.5.1.2). Catalysed by pyrroline-5-carboxylate reductase: PMT9312_0392.
- L-1-Pyrroline-3-hydroxy-5-carboxylate => Hydroxyproline. Hydroxyproline + NADP+ <=> L-1-Pyrroline-3-hydroxy-5-carboxylate + NADPH + H+ (R03293, EC 1.5.1.2). Catalysed by pyrroline-5-carboxylate reductase: PMT9312_0392.
- L-erythro-4-Hydroxyglutamate => (4R)-4-Hydroxy-2-oxoglutarate. L-erythro-4-Hydroxyglutamate + 2-Oxoglutarate <=> (4R)-4-Hydroxy-2-oxoglutarate + L-Glutamate (R05052, EC 2.6.1.1). Catalysed by aspartate aminotransferase: PMT9312_0674.
- Peptide => L-Proline. Peptide + H2O <=> L-Proline + Peptide (R00135, EC 3.4.11.5). Catalysed by proline iminopeptidase: PMT9312_0360.

Modules complete in this genome
- Polyamine biosynthesis, arginine => agmatine => putrescine => spermidine (M00133)
- Proline biosynthesis, glutamate => proline (M00015)
